One subsystem of AGORA2 Salmonella enterica subsp enterica serovar Typhi str CT18, a genome-scale metabolic model of Salmonella enterica subsp enterica serovar Typhi str CT18, version 2.01: 18 reactions and 36 genes.

1. aspartate kinase, irreversible
   L-aspartate + ATP -> 4-Phospho-L-aspartate + ADP  (cytosol)
   Genes: 220341.7.1.peg or 220341.7.3844.peg or 220341.7.4516.peg

2. aspartate-semialdehyde dehydrogenase, EC 1.2.1.11
   L-Aspartate 4-semialdehyde + NADP+ + phosphate <-> 4-Phospho-L-aspartate + H+ + NADPH  (cytosol)
   Genes: 220341.7.4364_2.peg

3. choline dehydrogenase, EC 1.1.1.-, 1.1.1.1
   Choline + NAD+ -> betaine aldehyde + H+ + NADH  (cytosol)
   Genes: NP_455943.1 or NP_455923.1 or STY1493 or STY1302 or NP_457557.1 or NP_458005.1 or NP_455751.1

4. homoserine dehydrogenase (NADH), EC 1.1.1.3
   L-homoserine + NAD+ <-> L-Aspartate 4-semialdehyde + H+ + NADH  (cytosol)
   Genes: 220341.7.1_1.peg or 220341.7.3844_1.peg

5. homoserine dehydrogenase (NADPH), EC 1.1.1.3
   L-homoserine + NADP+ <-> L-Aspartate 4-semialdehyde + H+ + NADPH  (cytosol)
   Genes: 220341.7.1.peg or 220341.7.3844.peg

6. homoserine kinase, EC 2.7.1.39
   ATP + L-homoserine -> ADP + H+ + O-phosphonato-L-homoserine(2-)  (cytosol)
   Genes: 220341.7.2_6.peg

7. Threonine Synthase, EC 4.2.3.1
   H2O + O-phosphonato-L-homoserine(2-) -> phosphate + L-threonine  (cytosol)
   Genes: 220341.7.3.peg

8. Threonine aldolase
   L-threonine -> Acetaldehyde + Glycine  (cytosol)
   Genes: 220341.7.939.peg

9. glycine-cleavage complex, EC 1.4.4.2
   Glycine + H+ + Lipoylprotein -> S-Aminomethyldihydrolipoylprotein + CO2  (cytosol)
   Genes: STY3209

10. glycine cleavage complex, EC 2.1.2.10
   S-Aminomethyldihydrolipoylprotein + 5,6,7,8-Tetrahydrofolate -> Dihydrolipolprotein + 5,10-Methylenetetrahydrofolate + Ammonium  (cytosol)
   Genes: ((NP_457452.1 or STY3210) and STY3211) or STY2741

11. glycine-cleavage complex, EC 1.8.1.4
   Dihydrolipolprotein + NAD+ -> H+ + Lipoylprotein + NADH  (cytosol)
   Genes: NP_454768.1 or (STY3209 and (NP_457452.1 or STY3210)) or ((STY3210 or NP_457452.1) and unknown genes

12. Glycine Hydroxymethyltransferase, Reversible, EC 2.1.2.1
   L-serine + 5,6,7,8-Tetrahydrofolate <-> Glycine + H2O + 5,10-Methylenetetrahydrofolate  (cytosol)
   Genes: 220341.7.2848.peg or 220341.7.3839.peg

13. glycine C-acetyltransferase irreversible
   Acetyl-CoA + Glycine -> L-2-amino-3-oxobutanoic acid + CoA  (cytosol)
   Genes: 220341.7.4171_4.peg

14. L-threonine dehydrogenase, EC 1.1.1.103
   NAD+ + L-threonine -> L-2-amino-3-oxobutanoic acid + H+ + NADH  (cytosol)
   Genes: 220341.7.4172.peg

15. L-Threonine Deaminase, EC 4.3.1.19
   L-threonine -> 2-Oxobutanoate + Ammonium  (cytosol)
   Genes: 220341.7.1015_1.peg or 220341.7.1016_1.peg or 220341.7.3489_2.peg or 220341.7.3721_3.peg

16. Phosphoserine Transaminase, EC 2.6.1.52
   3-phosphonatooxypyruvate(3-) + L-glutamate -> 2-Oxoglutarate + O-Phospho-L-serine  (cytosol)
   Genes: 220341.7.986_2.peg

17. Phosphoserine Phosphatase (L-Serine), EC 3.1.3.3
   H2O + O-Phospho-L-serine -> phosphate + L-serine  (cytosol)
   Genes: 220341.7.2457_4.peg or 220341.7.5046_4.peg or 220341.7.5047_4.peg

18. d_Serine deaminase, EC 4.3.1.18
   D-serine -> Ammonium + Pyruvate  (cytosol)
   Genes: NP_458135.1 or STY3977

Subsystem: Glycine, serine, alanine, and threonine metabolism